Pathway: Microbial metabolism in diverse environments - Streptomyces phaeolivaceus (part 1 of 3)
KEGG pathway sphv01120
Organism: Streptomyces phaeolivaceus (Prokaryotes > Bacteria > Actinomycetota > Streptomyces)
Genes are placed on KEGG's reference pathway by orthology. The organism may not use every step.
Class: Pathway map

Pentose phosphate pathway (Pentose phosphate cycle) (module M00004, complete in this genome):
1) beta-D-Glucose 6-phosphate <=> D-Glucono-1,5-lactone 6-phosphate. beta-D-Glucose 6-phosphate + NADP+ <=> D-Glucono-1,5-lactone 6-phosphate + NADPH + H+ (R02736, EC 1.1.1.363, 1.1.1.49). Catalysed by glucose-6-phosphate 1-dehydrogenase: F9278_09775, F9278_40180. Alternatively: beta-D-Glucose 6-phosphate + NAD+ <=> D-Glucono-1,5-lactone 6-phosphate + NADH + H+ (R10907, EC 1.1.1.363). Catalysed by glucose-6-phosphate 1-dehydrogenase: F9278_09775, F9278_40180.
2) D-Glucono-1,5-lactone 6-phosphate <=> 6-Phospho-D-gluconate. D-Glucono-1,5-lactone 6-phosphate + H2O <=> 6-Phospho-D-gluconate (R02035, EC 3.1.1.31). Catalysed by 6-phosphogluconolactonase: pgl (F9278_09785); 6-phosphogluconolactonase: F9278_43100.
3) 6-Phospho-D-gluconate <=> D-Ribulose 5-phosphate. 6-Phospho-D-gluconate + NADP+ <=> D-Ribulose 5-phosphate + CO2 + NADPH + H+ (R01528, EC 1.1.1.44). Catalysed by 6-phosphogluconate dehydrogenase: gnd (F9278_24335), gnd (F9278_40170), gndA (F9278_42395). Alternatively: 6-Phospho-D-gluconate + NAD+ <=> D-Ribulose 5-phosphate + CO2 + NADH + H+ (R10221, EC 1.1.1.343). Catalysed by 6-phosphogluconate dehydrogenase: gnd, gndA.
4) D-Ribulose 5-phosphate <=> D-Xylulose 5-phosphate (R01529, EC 5.1.3.1). Catalysed by ribulose-phosphate 3-epimerase: rpe (F9278_06820).
5) From the product of step 3: D-Ribulose 5-phosphate <=> D-Ribose 5-phosphate. D-Ribose 5-phosphate <=> D-Ribulose 5-phosphate (R01056, EC 5.3.1.6). Catalysed by ribose 5-phosphate isomerase B: F9278_02020, F9278_14325.
6) D-Ribose 5-phosphate + D-Xylulose 5-phosphate <=> Sedoheptulose 7-phosphate + D-Glyceraldehyde 3-phosphate. Sedoheptulose 7-phosphate + D-Glyceraldehyde 3-phosphate <=> D-Ribose 5-phosphate + D-Xylulose 5-phosphate (R01641, EC 2.2.1.1). Catalysed by transketolase: F9278_09765, F9278_39590, F9278_40955, F9278_43505.
7) Sedoheptulose 7-phosphate + D-Glyceraldehyde 3-phosphate <=> D-Erythrose 4-phosphate + D-Fructose 6-phosphate (R08575, EC 2.2.1.2). Catalysed by transaldolase: tal (F9278_09770).
8) D-Erythrose 4-phosphate + D-Xylulose 5-phosphate <=> D-Fructose 6-phosphate + D-Glyceraldehyde 3-phosphate. D-Fructose 6-phosphate + D-Glyceraldehyde 3-phosphate <=> D-Erythrose 4-phosphate + D-Xylulose 5-phosphate (R01067, EC 2.2.1.1). Catalysed by transketolase: F9278_09765, F9278_39590, F9278_40955, F9278_43505.
9) D-Fructose 6-phosphate <=> alpha-D-Glucose 6-phosphate. alpha-D-Glucose 6-phosphate <=> D-Fructose 6-phosphate (R13199, EC 5.3.1.9). Catalysed by glucose-6-phosphate isomerase: F9278_09810.
10) alpha-D-Glucose 6-phosphate <=> beta-D-Glucose 6-phosphate (R02739, EC 5.3.1.9). Catalysed by glucose-6-phosphate isomerase: F9278_09810.

Ectoine biosynthesis, aspartate => ectoine (module M00033, complete in this genome):
1) L-Aspartate <=> 4-Phospho-L-aspartate. ATP + L-Aspartate <=> ADP + 4-Phospho-L-aspartate (R00480, EC 2.7.2.4). Catalysed by aspartate kinase: F9278_26820.
2) 4-Phospho-L-aspartate <=> L-Aspartate 4-semialdehyde. L-Aspartate 4-semialdehyde + Orthophosphate + NADP+ <=> 4-Phospho-L-aspartate + NADPH + H+ (R02291, EC 1.2.1.11). Catalysed by aspartate-semialdehyde dehydrogenase: F9278_14440, F9278_26825.
3) L-Aspartate 4-semialdehyde <=> L-2,4-Diaminobutanoate. L-Glutamate + L-Aspartate 4-semialdehyde <=> 2-Oxoglutarate + L-2,4-Diaminobutanoate (R06977, EC 2.6.1.76). Catalysed by diaminobutyrate-2-oxoglutarate transaminase: ectB (F9278_09345), F9278_36650, F9278_45095.
4) L-2,4-Diaminobutanoate <=> N(gamma)-Acetyldiaminobutyrate. L-2,4-Diaminobutanoate + Acetyl-CoA <=> N(gamma)-Acetyldiaminobutyrate + CoA (R06978, EC 2.3.1.178). Catalysed by L-2,4-diaminobutyric acid acetyltransferase: ectA (F9278_09340).
5) N(gamma)-Acetyldiaminobutyrate <=> Ectoine. N(gamma)-Acetyldiaminobutyrate <=> H2O + Ectoine (R06979, EC 4.2.1.108). Catalysed by L-ectoine synthase: F9278_09350.

Assimilatory sulfate reduction, sulfate => H2S (module M00176, complete in this genome):
1) Sulfate <=> Adenylyl sulfate. ATP + Sulfate <=> Diphosphate + Adenylyl sulfate (R00529, EC 2.7.7.4). Catalysed by sulfate adenylyltransferase subunit 1: F9278_37195, F9278_38235; sulfate adenylyltransferase subunit 2: cysD (F9278_37200), cysD (F9278_38240).
2) Adenylyl sulfate <=> 3'-Phosphoadenylyl sulfate. ATP + Adenylyl sulfate <=> ADP + 3'-Phosphoadenylyl sulfate (R00509, EC 2.7.1.25). Catalysed by adenylylsulfate kinase: cysC (F9278_37205), cysC (F9278_38245).
3) 3'-Phosphoadenylyl sulfate <=> Sulfite. Thioredoxin + 3'-Phosphoadenylyl sulfate <=> Thioredoxin disulfide + Sulfite + Adenosine 3',5'-bisphosphate (R02021, EC 1.8.4.8). Catalysed by phosphoadenosine phosphosulfate reductase: F9278_38250.
4) Sulfite <=> Hydrogen sulfide. Hydrogen sulfide + 3 NADP+ + 3 H2O <=> Sulfite + 3 NADPH + 3 H+ (R00858, EC 1.8.1.2). Catalysed by sulfite reductase (NADPH) flavoprotein alpha-component: F9278_25695, F9278_37105. Alternatively: Hydrogen sulfide + 6 Oxidized ferredoxin + 3 H2O <=> Sulfite + 6 Reduced ferredoxin + 6 H+ (R00859, EC 1.8.7.1). Catalysed by sulfite reductase (ferredoxin): F9278_38260.

Phosphate acetyltransferase-acetate kinase pathway, acetyl-CoA => acetate (module M00579, complete in this genome):
1) Acetyl-CoA <=> Acetyl phosphate. Acetyl-CoA + Orthophosphate <=> CoA + Acetyl phosphate (R00230, EC 2.3.1.8). Catalysed by phosphate acetyltransferase: F9278_34150.
2) Acetyl phosphate <=> Acetate. ATP + Acetate <=> ADP + Acetyl phosphate (R00315, EC 2.7.2.1). Catalysed by acetate kinase: F9278_34145.

CAM (Crassulacean acid metabolism), dark (module M00168, complete in this genome):
1) Phosphoenolpyruvate + CO2 <=> Oxaloacetate. Orthophosphate + Oxaloacetate <=> H2O + Phosphoenolpyruvate + CO2 (R00345, EC 4.1.1.31). Catalysed by phosphoenolpyruvate carboxylase: F9278_19170.
2) Oxaloacetate <=> (S)-Malate. (S)-Malate + NAD+ <=> Oxaloacetate + NADH + H+ (R00342, EC 1.1.1.37). Catalysed by malate dehydrogenase: F9278_31305.

Reductive citrate cycle (Arnon-Buchanan cycle) (module M00173, partly present):
1) Acetyl-CoA <=> Pyruvate. 2 Reduced ferredoxin + Acetyl-CoA + CO2 + 2 H+ <=> 2 Oxidized ferredoxin + Pyruvate + CoA (R01196, EC 1.2.7.11). Catalysed by 2-oxoglutarate/2-oxoacid ferredoxin oxidoreductase subunit alpha: F9278_30235; 2-oxoglutarate/2-oxoacid ferredoxin oxidoreductase subunit beta: F9278_30230.
2) Pyruvate <=> Phosphoenolpyruvate. ATP + Pyruvate + Orthophosphate <=> AMP + Phosphoenolpyruvate + Diphosphate (R00206, EC 2.7.9.1). Catalysed by pyruvate, orthophosphate dikinase: F9278_13515, F9278_20035.
3) Phosphoenolpyruvate <=> Oxaloacetate. Reaction R00345 (F9278_19170), as in step 1 of module M00168.
- Alternative to steps 2-3: Pyruvate <=> Oxaloacetate. ATP + Pyruvate + HCO3- <=> ADP + Orthophosphate + Oxaloacetate (R00344, EC 6.4.1.1). Catalysed by pyruvate carboxylase: F9278_04015.
4) Oxaloacetate <=> (S)-Malate. Reaction R00342 (F9278_31305), as in step 2 of module M00168.
5) (S)-Malate <=> Fumarate. (S)-Malate <=> Fumarate + H2O (R01082, EC 4.2.1.2). Catalysed by fumarate hydratase, class I: F9278_32460; fumarate hydratase, class II: F9278_32455.
6) Fumarate <=> Succinate. Quinone + Succinate <=> Hydroquinone + Fumarate (R02164, EC 1.3.5.1). Catalysed by succinate dehydrogenase flavoprotein subunit: F9278_01315, F9278_31505, F9278_32585, F9278_42550; succinate dehydrogenase iron-sulfur subunit: F9278_31500, F9278_32580, F9278_42555; succinate dehydrogenase cytochrome b subunit: sdhC (F9278_31515), F9278_42545; succinate dehydrogenase membrane anchor subunit: F9278_31510.
7) Succinate <=> Succinyl-CoA. ATP + Succinate + CoA <=> ADP + Orthophosphate + Succinyl-CoA (R00405, EC 6.2.1.5). Catalysed by succinyl-CoA synthetase alpha subunit: sucD (F9278_31245), sucD (F9278_39975); succinyl-CoA synthetase beta subunit: sucC (F9278_31240), sucC (F9278_39970).
8) Succinyl-CoA <=> 2-Oxoglutarate. 2 Reduced ferredoxin + Succinyl-CoA + CO2 + 2 H+ <=> 2 Oxidized ferredoxin + 2-Oxoglutarate + CoA (R01197, EC 1.2.7.11, 1.2.7.3). Catalysed by 2-oxoglutarate/2-oxoacid ferredoxin oxidoreductase subunit alpha: F9278_30235; 2-oxoglutarate/2-oxoacid ferredoxin oxidoreductase subunit beta: F9278_30230.
9) 2-Oxoglutarate <=> Isocitrate. Isocitrate + NADP+ <=> 2-Oxoglutarate + CO2 + NADPH + H+ (R00267, EC 1.1.1.42). Catalysed by isocitrate dehydrogenase: F9278_41255.
10) Isocitrate <=> cis-Aconitate. Isocitrate <=> cis-Aconitate + H2O (R01900, EC 4.2.1.3). Catalysed by aconitate hydratase A / 2-methylisocitrate dehydratase: acnA (F9278_37440).
11) cis-Aconitate <=> Citrate. Citrate <=> cis-Aconitate + H2O (R01325, EC 4.2.1.3). Catalysed by aconitate hydratase A / 2-methylisocitrate dehydratase: acnA.
12) Citrate <=> (3S)-Citryl-CoA. Reaction R01322. No gene is listed for this step.
13) (3S)-Citryl-CoA <=> Oxaloacetate + Acetyl-CoA. Reaction R00354. No gene is listed for this step.

Reductive pentose phosphate cycle (Calvin cycle) (module M00165, partly present):
1) CO2 + D-Ribulose 1,5-bisphosphate <=> 3-Phospho-D-glycerate. Reaction R00024. No gene is listed for this step.
2) 3-Phospho-D-glycerate <=> 3-Phospho-D-glyceroyl phosphate. ATP + 3-Phospho-D-glycerate <=> ADP + 3-Phospho-D-glyceroyl phosphate (R01512, EC 2.7.2.3). Catalysed by phosphoglycerate kinase: F9278_09830.
3) 3-Phospho-D-glyceroyl phosphate <=> D-Glyceraldehyde 3-phosphate. D-Glyceraldehyde 3-phosphate + Orthophosphate + NAD+ <=> 3-Phospho-D-glyceroyl phosphate + NADH + H+ (R01061, EC 1.2.1.12). Catalysed by glyceraldehyde 3-phosphate dehydrogenase (phosphorylating): F9278_03110, gap (F9278_09835), gap (F9278_19915), gap (F9278_35630).
4) D-Glyceraldehyde 3-phosphate <=> Glycerone phosphate (R01015, EC 5.3.1.1). Catalysed by triosephosphate isomerase (TIM): F9278_09825.
5) D-Glyceraldehyde 3-phosphate + Glycerone phosphate <=> D-Fructose 1,6-bisphosphate. D-Fructose 1,6-bisphosphate <=> Glycerone phosphate + D-Glyceraldehyde 3-phosphate (R01068, EC 4.1.2.13). Catalysed by fructose-bisphosphate aldolase, class II: F9278_03435, fbaA (F9278_26550).
6) D-Fructose 1,6-bisphosphate <=> D-Fructose 6-phosphate. D-Fructose 1,6-bisphosphate + H2O <=> D-Fructose 6-phosphate + Orthophosphate (R00762, EC 3.1.3.11). Catalysed by fructose-1,6-bisphosphatase II: glpX (F9278_32475).
7) D-Fructose 6-phosphate + D-Glyceraldehyde 3-phosphate <=> D-Erythrose 4-phosphate + D-Xylulose 5-phosphate. Reaction R01067 (F9278_09765, F9278_39590, F9278_40955, F9278_43505), as in step 8 of module M00004.
8) D-Erythrose 4-phosphate + Glycerone phosphate <=> Sedoheptulose 1,7-bisphosphate. Sedoheptulose 1,7-bisphosphate <=> Glycerone phosphate + D-Erythrose 4-phosphate (R01829, EC 4.1.2.13). Catalysed by fructose-bisphosphate aldolase, class II: F9278_03435, fbaA.
9) From the product of step 7: D-Erythrose 4-phosphate + D-Fructose 6-phosphate <=> Sedoheptulose 7-phosphate + D-Glyceraldehyde 3-phosphate. Reaction R08575 (tal), as in step 7 of module M00004.
10) From the product of step 8: Sedoheptulose 1,7-bisphosphate <=> Sedoheptulose 7-phosphate. Reaction R01845. No gene is listed for this step.
11) Sedoheptulose 7-phosphate + D-Glyceraldehyde 3-phosphate <=> D-Ribose 5-phosphate + D-Xylulose 5-phosphate. Reaction R01641 (F9278_09765, F9278_39590, F9278_40955, F9278_43505), as in step 6 of module M00004.
12) D-Ribose 5-phosphate <=> D-Ribulose 5-phosphate. Reaction R01056 (F9278_02020, F9278_14325), as in step 5 of module M00004.
13) From the product of step 11: D-Xylulose 5-phosphate <=> D-Ribulose 5-phosphate. Reaction R01529 (rpe), as in step 4 of module M00004.
14) D-Ribulose 5-phosphate <=> D-Ribulose 1,5-bisphosphate. Reaction R01523. No gene is listed for this step.

Lysine degradation, bacteria, L-lysine => glutarate => succinate/acetyl-CoA (module M00957, partly present):
1) L-Lysine <=> 5-Aminopentanamide. L-Lysine + Oxygen <=> 5-Aminopentanamide + CO2 + H2O (R00449, EC 1.13.12.2). Catalysed by lysine 2-monooxygenase: F9278_06750.
2) 5-Aminopentanamide <=> 5-Aminopentanoate. 5-Aminopentanamide + H2O <=> 5-Aminopentanoate + Ammonia (R02273, EC 3.5.1.30). Catalysed by 5-aminopentanamidase: F9278_06755.
3) 5-Aminopentanoate <=> 5-Oxopentanoate. 5-Aminopentanoate + 2-Oxoglutarate <=> 5-Oxopentanoate + L-Glutamate (R02274, EC 2.6.1.48). Catalysed by 4-aminobutyrate aminotransferase / (S)-3-amino-2-methylpropionate transaminase / 5-aminovalerate transaminase: gabT (F9278_35695), gabT (F9278_41900).
4) 5-Oxopentanoate <=> Glutarate. 5-Oxopentanoate + NAD+ + H2O <=> Glutarate + NADH + H+ (R02401, EC 1.2.1.20). Catalysed by succinate-semialdehyde dehydrogenase / glutarate-semialdehyde dehydrogenase: F9278_05585, F9278_31090, F9278_41885.
5) Glutarate + 2-Oxoglutarate <=> (S)-2-Hydroxyglutarate + Succinate. Reaction R12216. No gene is listed for this step.
6) (S)-2-Hydroxyglutarate <=> 2-Oxoglutarate. (S)-2-Hydroxyglutarate + Quinone <=> 2-Oxoglutarate + Hydroquinone (R12217, EC 1.1.5.13). Catalysed by (S)-2-hydroxyglutarate dehydrogenase: lhgO (F9278_22340), lhgO (F9278_41890).
7) From the product of step 4: Glutarate <=> Glutaryl-CoA. Reaction R13035. No gene is listed for this step.
8) Glutaryl-CoA <=> Crotonoyl-CoA. Glutaryl-CoA + Electron-transferring flavoprotein <=> Crotonoyl-CoA + Reduced electron-transferring flavoprotein + CO2 (R02488, EC 1.3.8.6). Catalysed by glutaryl-CoA dehydrogenase: F9278_08530, F9278_44185.
9) Crotonoyl-CoA <=> (S)-3-Hydroxybutanoyl-CoA. (S)-3-Hydroxybutanoyl-CoA <=> Crotonoyl-CoA + H2O (R03026, EC 4.2.1.17). Catalysed by enoyl-CoA hydratase: F9278_34320; 3-hydroxyacyl-CoA dehydrogenase / enoyl-CoA hydratase / 3-hydroxybutyryl-CoA epimerase: F9278_40615.
10) (S)-3-Hydroxybutanoyl-CoA <=> Acetoacetyl-CoA. (S)-3-Hydroxybutanoyl-CoA + NAD+ <=> Acetoacetyl-CoA + NADH + H+ (R01975, EC 1.1.1.35). Catalysed by 3-hydroxyacyl-CoA dehydrogenase / enoyl-CoA hydratase / 3-hydroxybutyryl-CoA epimerase: F9278_40615.
11) Acetoacetyl-CoA <=> Acetyl-CoA. 2 Acetyl-CoA <=> CoA + Acetoacetyl-CoA (R00238, EC 2.3.1.16, 2.3.1.9). Catalysed by acetyl-CoA C-acetyltransferase: F9278_02255, F9278_10370, F9278_12305, F9278_18900, F9278_34010, F9278_40610, F9278_41840; acetyl-CoA acyltransferase: F9278_10370, F9278_12305, F9278_06095, F9278_37610.

Trans-cinnamate degradation, trans-cinnamate => acetyl-CoA (module M00545, partly present):
1) trans-Cinnamate <=> cis-3-(3-Carboxyethenyl)-3,5-cyclohexadiene-1,2-diol. trans-Cinnamate + Oxygen + NADH + H+ <=> cis-3-(3-Carboxyethenyl)-3,5-cyclohexadiene-1,2-diol + NAD+ (R06783, EC 1.14.12.19). Catalysed by 3-phenylpropionate/trans-cinnamate dioxygenase ferredoxin reductase component: F9278_10845, F9278_13350, F9278_45585; 3-phenylpropionate/trans-cinnamate dioxygenase subunit alpha: F9278_45595; 3-phenylpropionate/trans-cinnamate dioxygenase ferredoxin component: F9278_09700, F9278_44410, F9278_45590.
2) cis-3-(3-Carboxyethenyl)-3,5-cyclohexadiene-1,2-diol <=> trans-2,3-Dihydroxycinnamate. cis-3-(3-Carboxyethenyl)-3,5-cyclohexadiene-1,2-diol + NAD+ <=> trans-2,3-Dihydroxycinnamate + NADH + H+ (R06785, EC 1.3.1.87). Catalysed by 2,3-dihydroxy-2,3-dihydrophenylpropionate dehydrogenase: F9278_45570.
3) From the substrate of step 1: trans-Cinnamate => trans-3-Hydroxycinnamate. Reaction R06781. No gene is listed for this step.
4) trans-3-Hydroxycinnamate <=> trans-2,3-Dihydroxycinnamate. trans-3-Hydroxycinnamate + Oxygen + NADH + H+ <=> trans-2,3-Dihydroxycinnamate + H2O + NAD+ (R06787, EC 1.14.13.127). Catalysed by 3-(3-hydroxy-phenyl)propionate hydroxylase: F9278_00585, F9278_05270, F9278_43580, F9278_45175.
5) trans-2,3-Dihydroxycinnamate <=> 2-Hydroxy-6-ketononatrienedioate. trans-2,3-Dihydroxycinnamate + Oxygen <=> 2-Hydroxy-6-ketononatrienedioate (R06788, EC 1.13.11.16). Catalysed by 2,3-dihydroxyphenylpropionate 1,2-dioxygenase: F9278_45550.
6) 2-Hydroxy-6-ketononatrienedioate <=> 2-Hydroxy-2,4-pentadienoate. Reaction R06789. No gene is listed for this step.
7) 2-Hydroxy-2,4-pentadienoate <=> 4-Hydroxy-2-oxopentanoate. 2-Hydroxy-2,4-pentadienoate + H2O <=> 4-Hydroxy-2-oxopentanoate (R02601, EC 4.2.1.80). Catalysed by 2-keto-4-pentenoate hydratase: F9278_04320.
8) 4-Hydroxy-2-oxopentanoate <=> Acetaldehyde. Acetaldehyde + Pyruvate <=> 4-Hydroxy-2-oxopentanoate (R00750, EC 4.1.3.39). Catalysed by 4-hydroxy 2-oxovalerate aldolase: dmpG (F9278_04310).
9) Acetaldehyde <=> Acetyl-CoA. Acetaldehyde + CoA + NAD+ <=> Acetyl-CoA + NADH + H+ (R00228, EC 1.2.1.10). Catalysed by acetaldehyde dehydrogenase: F9278_04315.

Phenylacetate degradation, phenylaxetate => acetyl-CoA/succinyl-CoA (module M00878, partly present):
1) Phenylacetic acid <=> Phenylacetyl-CoA. ATP + Phenylacetic acid + CoA <=> AMP + Diphosphate + Phenylacetyl-CoA (R02539, EC 6.2.1.30). Catalysed by phenylacetate-CoA ligase: paaF (F9278_03840).
2) Phenylacetyl-CoA <=> 2-(1,2-Epoxy-1,2-dihydrophenyl)acetyl-CoA. Phenylacetyl-CoA + Oxygen + NADPH + H+ <=> 2-(1,2-Epoxy-1,2-dihydrophenyl)acetyl-CoA + H2O + NADP+ (R09838, EC 1.14.13.149). Catalysed by ring-1,2-phenylacetyl-CoA epoxidase subunit PaaA: paaA (F9278_03835); ring-1,2-phenylacetyl-CoA epoxidase subunit PaaB: F9278_03830; ring-1,2-phenylacetyl-CoA epoxidase subunit PaaC: paaC (F9278_03825); ring-1,2-phenylacetyl-CoA epoxidase subunit PaaD: paaJ (F9278_03820); ring-1,2-phenylacetyl-CoA epoxidase subunit PaaE: paaK (F9278_03815).
3) 2-(1,2-Epoxy-1,2-dihydrophenyl)acetyl-CoA <=> 2-Oxepin-2(3H)-ylideneacetyl-CoA (R09837, EC 5.3.3.18). Catalysed by 2-(1,2-epoxy-1,2-dihydrophenyl)acetyl-CoA isomerase: F9278_01490, F9278_20725, F9278_32800.
4) 2-Oxepin-2(3H)-ylideneacetyl-CoA <=> 3-Oxo-5,6-dehydrosuberyl-CoA semialdehyde. Reaction R09836. No gene is listed for this step.
5) 3-Oxo-5,6-dehydrosuberyl-CoA semialdehyde <=> 3-Oxo-5,6-dehydrosuberyl-CoA. Reaction R09820. No gene is listed for this step.
6) 3-Oxo-5,6-dehydrosuberyl-CoA <=> 5-Carboxy-2-pentenoyl-CoA. 3-Oxo-5,6-dehydrosuberyl-CoA + CoA <=> 5-Carboxy-2-pentenoyl-CoA + Acetyl-CoA (R09839, EC 2.3.1.223). Catalysed by 2-(1,2-epoxy-1,2-dihydrophenyl)acetyl-CoA isomerase: F9278_01490, F9278_20725, F9278_32800.
7) 5-Carboxy-2-pentenoyl-CoA <=> (3S)-3-Hydroxyadipyl-CoA. 5-Carboxy-2-pentenoyl-CoA + H2O <=> (3S)-3-Hydroxyadipyl-CoA (R06942, EC 4.2.1.17). Catalysed by enoyl-CoA hydratase: F9278_34320; 3-hydroxyacyl-CoA dehydrogenase / enoyl-CoA hydratase / 3-hydroxybutyryl-CoA epimerase: F9278_40615.
8) (3S)-3-Hydroxyadipyl-CoA <=> 3-Oxoadipyl-CoA. (3S)-3-Hydroxyadipyl-CoA + NAD+ <=> 3-Oxoadipyl-CoA + NADH + H+ (R06941, EC 1.1.1.157, 1.1.1.35). Catalysed by 3-hydroxybutyryl-CoA dehydrogenase: F9278_07540, F9278_24130, F9278_33940, F9278_39495; 3-hydroxyacyl-CoA dehydrogenase / enoyl-CoA hydratase / 3-hydroxybutyryl-CoA epimerase: F9278_40615.
9) 3-Oxoadipyl-CoA <=> Succinyl-CoA. Succinyl-CoA + Acetyl-CoA <=> CoA + 3-Oxoadipyl-CoA (R00829, EC 2.3.1.16). Catalysed by acetyl-CoA acyltransferase: F9278_10370, F9278_12305, F9278_06095, F9278_37610.

F420 biosynthesis, archaea (module M00378, partly present):
1) 5-Amino-6-(1-D-ribitylamino)uracil <=> 5-Amino-5-(4-hydroxybenzyl)-6-(D-ribitylimino)-5,6-dihydrouracil. 5-Amino-6-(1-D-ribitylamino)uracil + L-Tyrosine + S-Adenosyl-L-methionine <=> 5-Amino-5-(4-hydroxybenzyl)-6-(D-ribitylimino)-5,6-dihydrouracil + Iminoglycine + L-Methionine + 5'-Deoxyadenosine (R12161, EC 2.5.1.147). Catalysed by FO synthase: F9278_20425.
2) 5-Amino-5-(4-hydroxybenzyl)-6-(D-ribitylimino)-5,6-dihydrouracil <=> 7,8-Didemethyl-8-hydroxy-5-deazariboflavin. 5-Amino-5-(4-hydroxybenzyl)-6-(D-ribitylimino)-5,6-dihydrouracil + S-Adenosyl-L-methionine <=> 7,8-Didemethyl-8-hydroxy-5-deazariboflavin + Ammonia + L-Methionine + 5'-Deoxyadenosine (R12162, EC 4.3.1.32). Catalysed by FO synthase: F9278_20425.
3) New starting compound: (2S)-2-Phospholactate <=> (2S)-Lactyl-2-diphospho-5'-guanosine. (2S)-2-Phospholactate + GTP <=> (2S)-Lactyl-2-diphospho-5'-guanosine + Diphosphate (R09397, EC 2.7.7.68). Catalysed by 2-phospho-L-lactate/phosphoenolpyruvate guanylyltransferase: cofC (F9278_35195).
4) (2S)-Lactyl-2-diphospho-5'-guanosine + 7,8-Didemethyl-8-hydroxy-5-deazariboflavin <=> Coenzyme F420-0. 7,8-Didemethyl-8-hydroxy-5-deazariboflavin + (2S)-Lactyl-2-diphospho-5'-guanosine <=> Coenzyme F420-0 + GMP (R09398, EC 2.7.8.28). Catalysed by LPPG:FO 2-phospho-L-lactate transferase: F9278_18575.
5) Coenzyme F420-0 <=> Coenzyme F420-1. Coenzyme F420-0 + GTP + L-Glutamate <=> Coenzyme F420-1 + GDP + Orthophosphate (R09399, EC 6.3.2.31). Catalysed by dehydro coenzyme F420 reductase / coenzyme F420-0:L-glutamate ligase / coenzyme F420-1:gamma-L-glutamate ligase: F9278_18580.
6) Coenzyme F420-1 <=> Coenzyme F420. Coenzyme F420-1 + GTP + L-Glutamate <=> Coenzyme F420 + GDP + Orthophosphate (R09400, EC 6.3.2.34). Catalysed by dehydro coenzyme F420 reductase / coenzyme F420-0:L-glutamate ligase / coenzyme F420-1:gamma-L-glutamate ligase: F9278_18580.

Xylene degradation, xylene => methylbenzoate (module M00537, partly present):
1) p-Xylene <=> 4-Methylbenzyl alcohol. Reaction R05288. No gene is listed for this step.
2) 4-Methylbenzyl alcohol <=> p-Tolualdehyde. 4-Methylbenzyl alcohol + NAD+ <=> p-Tolualdehyde + NADH + H+ (R05282, EC 1.1.1.90). Catalysed by aryl-alcohol dehydrogenase: F9278_43175.
3) p-Tolualdehyde <=> Toluate. p-Tolualdehyde + NADP+ + H2O <=> Toluate + NADPH + H+ (R05289, EC 1.2.1.28). Catalysed by benzaldehyde dehydrogenase (NAD): F9278_41365.
4) New starting compound: o-Xylene <=> 2-Methylbenzyl alcohol. Reaction R05442. No gene is listed for this step.
5) 2-Methylbenzyl alcohol <=> 2-Methylbenzaldehyde. 2-Methylbenzyl alcohol + NAD+ <=> 2-Methylbenzaldehyde + NADH + H+ (R05348, EC 1.1.1.90). Catalysed by aryl-alcohol dehydrogenase: F9278_43175.
6) 2-Methylbenzaldehyde <=> o-Toluate. 2-Methylbenzaldehyde + NADP+ + H2O <=> o-Toluate + NADPH + H+ (R05663, EC 1.2.1.28). Catalysed by benzaldehyde dehydrogenase (NAD): F9278_41365.
7) New starting compound: m-Xylene <=> 3-Methylbenzyl alcohol. Reaction R05443. No gene is listed for this step.
8) 3-Methylbenzyl alcohol <=> 3-Methylbenzaldehyde. 3-Methylbenzyl alcohol + NAD+ <=> 3-Methylbenzaldehyde + NADH + H+ (R05347, EC 1.1.1.90). Catalysed by aryl-alcohol dehydrogenase: F9278_43175.
9) 3-Methylbenzaldehyde <=> m-Methylbenzoate. 3-Methylbenzaldehyde + NADP+ + H2O <=> m-Methylbenzoate + NADPH + H+ (R05664, EC 1.2.1.28). Catalysed by benzaldehyde dehydrogenase (NAD): F9278_41365.

Assimilatory nitrate reduction, nitrate => ammonia (module M00531, partly present):
1) Nitrate <=> Nitrite. Nitrite + Acceptor + H2O <=> Nitrate + Reduced acceptor (R00798, EC 1.7.99.-). Catalysed by assimilatory nitrate reductase electron transfer subunit: F9278_13435, F9278_45715; assimilatory nitrate reductase catalytic subunit: F9278_13375, F9278_45710.
2) Nitrite <=> Ammonia. Ammonia + 3 NAD+ + 2 H2O <=> Nitrite + 3 NADH + 3 H+ (R00787, EC 1.7.1.15). Catalysed by nitrite reductase (NADH) large subunit: nirB (F9278_13440), F9278_45720; nitrite reductase (NADH) small subunit: nirD (F9278_13445).

Toluene degradation, toluene => benzoate (module M00538, partly present):
1) Toluene <=> Benzyl alcohol. Reaction R02550. No gene is listed for this step.
2) Benzyl alcohol <=> Benzaldehyde. Benzyl alcohol + NAD+ <=> Benzaldehyde + NADH + H+ (R01763, EC 1.1.1.90). Catalysed by aryl-alcohol dehydrogenase: F9278_43175.
3) Benzaldehyde <=> Benzoate. Benzaldehyde + NAD+ + H2O <=> Benzoate + NADH + H+ (R01419, EC 1.2.1.28). Catalysed by benzaldehyde dehydrogenase (NAD): F9278_41365.

Dimethylsulfoniopropionate (DMSP) degradation, demethylation pathway, DMSP => methanethiol (module M00990, partly present):
1) S,S-Dimethyl-beta-propiothetin <=> 3-(Methylthio)propanoate. Reaction R10333. No gene is listed for this step.
2) 3-(Methylthio)propanoate <=> 3-(Methylthio)propanoyl-CoA. Reaction R10820. No gene is listed for this step.
3) 3-(Methylthio)propanoyl-CoA <=> 3-(Methylthio)acryloyl-CoA. 3-(Methylthio)propanoyl-CoA + Acceptor <=> 3-(Methylthio)acryloyl-CoA + Reduced acceptor (R11130, EC 1.3.99.41). Catalysed by 3-(methylsulfanyl)propanoyl-CoA dehydrogenase: F9278_04885.
4) 3-(Methylthio)acryloyl-CoA <=> Methanethiol + Acetaldehyde. 3-(Methylthio)acryloyl-CoA + 2 H2O <=> Acetaldehyde + Methanethiol + CoA + CO2 (R10936, EC 4.2.1.155). Catalysed by (methylthio)acryloyl-CoA hydratase: F9278_04880.

Further reactions:
- Acetyl-CoA <=> Malonyl-CoA. ATP + Acetyl-CoA + HCO3- <=> ADP + Orthophosphate + Malonyl-CoA (R00742, EC 6.4.1.2). Catalysed by acetyl-CoA/propionyl-CoA/long-chain acyl-CoA carboxylase, biotin carboxylase, biotin carboxyl carrier protein: F9278_31800.
- 3-Hydroxypropionyl-CoA <=> Propenoyl-CoA. 3-Hydroxypropionyl-CoA <=> Propenoyl-CoA + H2O (R03045, EC 4.2.1.17). Catalysed by enoyl-CoA hydratase: F9278_34320; 3-hydroxyacyl-CoA dehydrogenase / enoyl-CoA hydratase / 3-hydroxybutyryl-CoA epimerase: F9278_40615.
- Propanoyl-CoA <=> (S)-Methylmalonyl-CoA. ATP + Propanoyl-CoA + HCO3- <=> ADP + Orthophosphate + (S)-Methylmalonyl-CoA (R01859, EC 6.4.1.3). Catalysed by acetyl-CoA/propionyl-CoA/long-chain acyl-CoA carboxylase, biotin carboxylase, biotin carboxyl carrier protein: F9278_31800; propionyl-CoA/long-chain acyl-CoA carboxylase carboxyl transferase subunit: F9278_31820; acyl-CoA carboxylase epsilon subunit: F9278_31815.
- (S)-Methylmalonyl-CoA <=> (R)-Methylmalonyl-CoA. (R)-Methylmalonyl-CoA <=> (S)-Methylmalonyl-CoA (R02765, EC 5.1.99.1). Catalysed by methylmalonyl-CoA/ethylmalonyl-CoA epimerase: mce (F9278_34005).
- (R)-Methylmalonyl-CoA <=> Succinyl-CoA (R00833, EC 5.4.99.2). Catalysed by methylmalonyl-CoA mutase: scpA (F9278_37305), F9278_37310; methylmalonyl-CoA mutase, N-terminal domain: F9278_31570.
- 2-Hydroxymuconate <=> gamma-Oxalocrotonate (R03966, EC 5.3.2.6). Catalysed by 4-oxalocrotonate tautomerase: F9278_28580.
- 2-Hydroxy-5-methyl-cis,cis-muconate <=> 2-Oxo-5-methyl-cis-muconate (R05389, EC 5.3.2.6). Catalysed by 4-oxalocrotonate tautomerase: F9278_28580.
- (2S)-Ethylmalonyl-CoA <=> (2R)-Ethylmalonyl-CoA (R09979, EC 5.1.99.1). Catalysed by methylmalonyl-CoA/ethylmalonyl-CoA epimerase: mce.
- (2R)-Ethylmalonyl-CoA <=> (2S)-Methylsuccinyl-CoA (R09292, EC 5.4.99.63). Catalysed by ethylmalonyl-CoA mutase: F9278_39480.
- Oxaloacetate + Acetyl-CoA <=> Citrate. Citrate + CoA <=> Acetyl-CoA + H2O + Oxaloacetate (R00351, EC 2.3.3.1). Catalysed by citrate synthase: F9278_04985, F9278_16255, F9278_20895.
- Isocitrate <=> Oxalosuccinate. Isocitrate + NADP+ <=> Oxalosuccinate + NADPH + H+ (R01899, EC 1.1.1.42). Catalysed by isocitrate dehydrogenase: F9278_41255.
- Oxalosuccinate <=> 2-Oxoglutarate. Oxalosuccinate <=> 2-Oxoglutarate + CO2 (R00268, EC 1.1.1.42). Catalysed by isocitrate dehydrogenase: F9278_41255.
